iPae_1146_medium (maxm4/paSAmcs): Cysteine and methionine metabolism
Organism: Pseudomonas aeruginosa PAO1
21 reactions and 18 genes.

1. homoserine O-succinyltransferase (HSST), EC 2.3.1.46
   Succinyl-CoA + L-Homoserine → CoA + O-Succinyl-L-homoserine  (cytoplasm)
   Genes: metX

2. O-succinylhomoserine lyase (L-cysteine) (SHSL1), EC 2.5.1.48
   Succinate + Cystathionine ⇌ L-Cysteine + O-Succinyl-L-homoserine  (cytoplasm)
   Genes: PA0400

3. O-acetylhomoserine lysase (L-cysteine) (METB1), EC 2.5.1.48
   L-Cysteine + O-Acetyl-L-homoserine ⇌ Acetate + Cystathionine  (cytoplasm)
   Genes: PA0400

4. cystathionine b-synthase (CYSTS), EC 4.2.1.22
   L-Serine + Homocysteine ⇌ H2O + Cystathionine  (cytoplasm)
   Genes: PA0399

5. cystathionine g-lyase (CYS3), EC 4.4.1.1
   H2O + Cystathionine → L-Cysteine + NH3 + 2-Oxobutyrate  (cytoplasm)
   Genes: PA0400

6. O-succinylhomoserine lyase (H2S) (SHSL2), EC 2.5.1.48, 4.2.99.9, 2.5.1.-
   H2S + O-Succinyl-L-homoserine → H+ + Succinate + Homocysteine  (cytoplasm)
   Genes: metZ

7. methionine synthase (METS), EC 2.1.1.13, 2.1.1.14
   5-Methyltetrahydrofolate + Homocysteine ⇌ Tetrahydrofolate + L-Methionine  (cytoplasm)
   Genes: metH

8. tyrosine transaminase (UNK3), EC 2.6.1.5, 2.6.1.57
   L-Glutamate + 4-methylthio 2-oxobutyrate ⇌ 2-Oxoglutarate + L-Methionine  (cytoplasm)
   Genes: phhC or PA3139

9. formylmethionine deformylase (FMETDF), EC 3.5.1.31
   H2O + N-Formyl-L-methionine ⇌ Formate + L-Methionine  (cytoplasm)
   Genes: PA1122

10. 1,2-dihydroxy-3-keto-5-methylthiopentene dioxygenase (3-methylthiopropionate) (DKMD3M), EC 1.13.11.53
   O2 + 1,2-dihydroxy-3-keto-5-methylthiopentene ⇌ Formate + CO + 3-Methylthiopropionate  (cytoplasm)
   Genes: PA1684

11. 2-keto-4-methylthiobutyrate transamination (UNK4)
   L-Phenylalanine + 4-methylthio 2-oxobutyrate ⇌ L-Methionine + 2-oxo-3-p-tolylpropanate  (cytoplasm)
   Genes: PA3139

12. 2-keto-4-methylthiobutyrate transamination (UNK6)
   4-methylthio 2-oxobutyrate + L-Tyrosine ⇌ L-Methionine + 3-(4-hydroxyphenyl)-2-oxopropanoate  (cytoplasm)
   Genes: PA3139

13. 2-keto-4-methylthiobutyrate transamination (UNK7), EC 2.6.1.5, 2.6.1.57
   L-Glutamine + 4-methylthio 2-oxobutyrate ⇌ L-Methionine + 4-carbamoyl-2-oxobutanate  (cytoplasm)
   Genes: PA3139

14. 5'-methylthioadenosine phosphorylase (MTAP), EC 2.4.2.28
   H+ + Phosphate + 5-Methylthioadenosine ⇌ Adenine + methylthioribose-1-phosphate  (cytoplasm)
   Genes: PA3004

15. 5-methylthioribose-1-phosphate isomerase (MTRI), EC 5.3.1.23
   methylthioribose-1-phosphate ⇌ methylthioribulose-1-phosphate  (cytoplasm)
   Genes: PA3169

16. 5-Methylthio-5-deoxy-D-ribulose 1-phosphate dehydratase (MDRPD), EC 4.2.1.109
   methylthioribulose-1-phosphate → H2O + 2,3-diketo5-methylthio-1-phosphopentane  (cytoplasm)
   Genes: PA1683

17. enolase-phosphatase E-1 (ENPHE1), EC 3.1.3.77
   H2O + 2,3-diketo5-methylthio-1-phosphopentane ⇌ 2 H+ + Phosphate + 1,2-dihydroxy-3-keto-5-methylthiopentene  (cytoplasm)
   Genes: masA

18. 1,2-dihydroxy-3-keto-5-methylthiopentene dioxygenase (2-keto-4-methylthiobutyrate) (DKMD2K), EC 1.13.11.54
   O2 + 1,2-dihydroxy-3-keto-5-methylthiopentene → H+ + Formate + 4-methylthio 2-oxobutyrate  (cytoplasm)
   Genes: PA1684

19. serine O-acetyltransferase (SERAT), EC 2.3.1.30
   Acetyl-CoA + L-Serine → CoA + O-Acetyl-L-serine  (cytoplasm)
   Genes: cysE

20. cysteine synthase (CYSS), EC 2.5.1.47, 2.5.1.65, 4.2.99.8
   H2S + O-Acetyl-L-serine → H+ + Acetate + L-Cysteine  (cytoplasm)
   Genes: PA2104 or cysK or cysM

21. O-acetylhomoserine (thiol)-lyase (AHSERL), EC 2.5.1.49
   O-Acetyl-L-homoserine + MTTL → H+ + Acetate + L-Methionine  (cytoplasm)
   Genes: metY